Cardiolipin Biosynthesis CL(a-13:0/i-22:0/i-14:0/i-22:0) (SMP0048637, PW049544)

Organism: Homo sapiens
Category: Disease

Reactions and transport:
1. NADH + Dihydroxyacetone phosphate + Hydrogen Ion => NAD + Glycerol 3-phosphate; catalysed by Glycerol-3-phosphate dehydrogenase [NAD(+)], cytoplasmic (GPD1)
2. Anteisotridecanoyl-CoA + Glycerol 3-phosphate => Coenzyme A + LPA(a-13:0/0:0); catalysed by Glycerol-3-phosphate acyltransferase 1, mitochondrial (GPAM)
3. LPA(a-13:0/0:0) + Isodocosanoyl-CoA => Coenzyme A + PA(a-13:0/i-22:0); catalysed by 1-acyl-sn-glycerol-3-phosphate acyltransferase epsilon (AGPAT5)
4. Cytidine triphosphate + PA(a-13:0/i-22:0) => CDP-DG(a-13:0/i-22:0) + Pyrophosphate; catalysed by Phosphatidate cytidylyltransferase 2 (CDS2); EC 2.7.7.41
5. CDP-DG(a-13:0/i-22:0) + Glycerol 3-phosphate => PGP(a-13:0/i-22:0) + Cytidine monophosphate; catalysed by CDP-diacylglycerol--glycerol-3-phosphate 3-phosphatidyltransferase, mitochondrial (PGS1); EC 2.7.8.5
6. PGP(a-13:0/i-22:0) + Water => PG(a-13:0/i-22:0) + Phosphate; catalysed by Phosphatidylglycerophosphatase and protein-tyrosine phosphatase 1 (PTPMT1)
7. PG(a-13:0/i-22:0) + CDP-DG(i-14:0/i-22:0) => Cytidine monophosphate + CL(a-13:0/i-22:0/i-14:0/i-22:0); catalysed by Cardiolipin synthase (CRLS1)

Linked pathways:
Glycolysis via Dihydroxyacetone phosphate

Proteins:
Phosphatidate cytidylyltransferase 2 (CDS2, O95674); Cardiolipin synthase (CRLS1, Q9UJA2); CDP-diacylglycerol--glycerol-3-phosphate 3-phosphatidyltransferase, mitochondrial (PGS1, Q32NB8); Glycerol-3-phosphate acyltransferase 1, mitochondrial (GPAM, Q9HCL2); Glycerol-3-phosphate dehydrogenase [NAD(+)], cytoplasmic (GPD1, P21695); Phosphatidylglycerophosphatase and protein-tyrosine phosphatase 1 (PTPMT1, Q8WUK0); 1-acyl-sn-glycerol-3-phosphate acyltransferase epsilon (AGPAT5, Q9NUQ2)

Metabolites:
Anteisotridecanoyl-CoA; CDP-DG(a-13:0/i-22:0); CDP-DG(i-14:0/i-22:0); CL(a-13:0/i-22:0/i-14:0/i-22:0); Coenzyme A; Cytidine monophosphate; Cytidine triphosphate; Dihydroxyacetone phosphate; Glycerol 3-phosphate; Hydrogen Ion; Isodocosanoyl-CoA; LPA(a-13:0/0:0); NAD; NADH; PA(a-13:0/i-22:0); PG(a-13:0/i-22:0); PGP(a-13:0/i-22:0); Phosphate; Pyrophosphate; Water

Description:
Cardiolipin (CL) is an important component of the inner mitochondrial membrane where it constitutes about 20% of the total lipid composition. It is essential for the optimal function of numerous enzymes that are involved in mitochondrial energy metabolism. (Wikipedia) Cardiolipin biosynthesis occurs mainly in the mitochondria, but there also exists an alternative synthesis route for CDP-diacylglycerol that takes place in the endoplasmic reticulum. This second route may supplement this pathway. All membrane-localized enzymes are coloured dark green in the image. First, dihydroxyacetone phosphate (or glycerone phosphate) from glycolysis is used by the cytosolic enzyme glycerol-3-phosphate dehydrogenase [NAD(+)] to synthesize sn-glycerol 3-phosphate. Second, the mitochondrial outer membrane enzyme glycerol-3-phosphate acyltransferase esterifies an acyl-group to the sn-1 position of sn-glycerol 3-phosphate to form 1-acyl-sn-glycerol 3-phosphate (lysophosphatidic acid or LPA). Third, the enzyme 1-acyl-sn-glycerol-3-phosphate acyltransferase converts LPA into phosphatidic acid (PA or 1,2-diacyl-sn-glycerol 3-phosphate) by esterifying an acyl-group to the sn-2 position of the glycerol backbone. PA is then transferred to the inner mitochondrial membrane to continue cardiolipin synthesis. Fourth, magnesium-dependent phosphatidate cytidylyltransferase catalyzes the conversion of PA into CDP-diacylglycerol. Fifth, CDP-diacylglycerol--glycerol-3-phosphate 3-phosphatidyltransferase synthesizes phosphatidylglycerophosphate (PGP). Sixth, phosphatidylglycerophosphatase and protein-tyrosine phosphatase dephosphorylates PGP to form phosphatidylglycerol (PG). Last, cardiolipin synthase catalyzes the synthesis of cardiolipin by transferring a phosphatidyl group from a second CDP-diacylglycerol to PG. It requires a divalent metal cation cofactor. Newly synthesized cardiolipins undergo remodeling, a process carried out by the enzyme tafazzin. A mutated tafazzin gene disrupts this post-synthetic remodeling and causes Barth syndrome (BTHS), an X-linked human disease (PMID: 16973164). BTHS patients seem to lack acyl specificity and consequently, many potential cardiolipin species can exist (PMID: 16226238).

References:
PMID 16678169, PMID 21173190, PMID 22409430, PMID 18238778, PMID 16460752, PMID 24549054, PMID 7772607, PMID 14702039, PMID 17974005